One subsystem of Model Exported from COBRA Toolbox (emilpaulitz/PCM), a genome-scale metabolic model of an organism or community that the file does not name: 3 reactions and 8 genes.

1. GCEA kinase, EC 2.7.1.31
   Adenosine 5-triphosphate + Glycerate → Adenosine 5-diphosphate + H+, proton + 3-Phosphoglycerate  (chloroplast)
   KEGG R01514

2. RuBisCO, EC 4.1.1.39
   O2, oxygen + Ribulose 1,5-bisphosphate + 3 rubisco carboxylation/oxygenation constraint → 2 H+, proton + 3-Phosphoglycerate + 2-Phosphoglycolate  (chloroplast)
   Genes: ((lcl_NC_011032.1_prot_YP_002000495.1_29 or lcl_NC_016133.3_prot_XP_024317467.1_3604) and At1g67090) or ((lcl_NC_011032.1_prot_YP_002000495.1_29 or lcl_NC_016133.3_prot_XP_024317467.1_3604) and At5g38410) or ((lcl_NC_011032.1_prot_YP_002000495.1_29 or lcl_NC_016133.3_prot_XP_024317467.1_3604) and At5g38420) or ((lcl_NC_011032.1_prot_YP_002000495.1_29 or lcl_NC_016133.3_prot_XP_024317467.1_3604) and At5g38430)
   KEGG R03140

3. 2-phosphoglycolate phosphohydrolase, EC 3.1.3.18
   H2O, water + 2-Phosphoglycolate → Orthophosphate + Glycolate  (chloroplast)
   Genes: LOC100836828 or lcl_NC_016135.3_prot_XP_003580034.1_1678

Subsystem: MetaCyc:photorespiration I